One subsystem of Shewanella_halifaxensis_HAW-EB4_SEED_model (yw595/SEED), a genome-scale metabolic model of Shewanella halifaxensis: 8 reactions and 9 genes.

reaction | equation | compartment | EC | gene rule | PMID
L-1-Pyrroline-5-carboxylate:NAD+ oxidoreductase | 2 H2O + NAD + 1-Pyrroline-5-carboxylate <=> NADH + L-Glutamate + H+ | cytosol | 1.5.1.12 | peg.3550 | -
N2-succinyl-L-ornithine:2-oxoglutarate 5-aminotransferase | 2-Oxoglutarate + N2-Succinyl-L-ornithine <=> L-Glutamate + N-Succinyl-L-glutamate 5-semialdehyde | cytosol | 2.6.1.81 | peg.3575 | -
N-succinyl-L-glutamate amidohydrolase | H2O + N-Succinyl-L-glutamate <=> L-Glutamate + Succinate | cytosol | 3.5.1.96 | peg.2218 | -
N-succinyl-L-glutamate 5-semialdehyde:NAD+ oxidoreductase | H2O + NAD + N-Succinyl-L-glutamate 5-semialdehyde <=> NADH + 2 H+ + N-Succinyl-L-glutamate | cytosol | 1.2.1.71 | peg.3573 | -
succinyl-CoA:L-arginine N2-succinyltransferase | L-Arginine + Succinyl-CoA => CoA + H+ + N2-Succinyl-L-arginine | cytosol | 2.3.1.109 | peg.3574 | -
N2-succinyl-L-arginine iminohydrolase (decarboxylating) | 2 H2O + 2 H+ + N2-Succinyl-L-arginine => CO2 + 2 NH3 + N2-Succinyl-L-ornithine | cytosol | 3.5.3.23 | peg.1594 | -
L-Arginine iminohydrolase | H2O + L-Arginine => NH3 + Citrulline | cytosol | 3.5.3.6 | peg.688 | -
L-Ornithine ammonia-lyase(cyclizing) | Ornithine => NH3 + H+ + L-Proline | cytosol | 4.3.1.12 | (peg.2625) or (peg.3223) | -

Subsystem: Arginine and Ornithine Degradation